# Citrate cycle (TCA cycle) - Selenomonas sp. oral taxon 478
KEGG pathway sele00020
Organism: Selenomonas sp. oral taxon 478 (Prokaryotes > Bacteria > other Bacillota > Selenomonas)
The steps and any description are KEGG's general ones. This genome's genes are matched to them by orthology.
Class: Metabolism > Carbohydrate metabolism

The citrate cycle (TCA cycle, Krebs cycle) is an important aerobic pathway for the final steps of the oxidation of carbohydrates and fatty acids. The cycle starts with acetyl-CoA, the activated form of acetate, derived from glycolysis and pyruvate oxidation for carbohydrates and from beta oxidation of fatty acids. The two-carbon acetyl group in acetyl-CoA is transferred to the four-carbon compound of oxaloacetate to form the six-carbon compound of citrate. In a series of reactions two carbons in citrate are oxidized to CO2 and the reaction pathway supplies NADH for use in the oxidative phosphorylation and other metabolic processes. The pathway also supplies important precursor metabolites including 2-oxoglutarate. At the end of the cycle the remaining four-carbon part is transformed back to oxaloacetate. According to the genome sequence data, many organisms seem to lack genes for the full cycle, but contain genes for specific segments.

Citrate cycle, second carbon oxidation, 2-oxoglutarate => oxaloacetate (module M00011, complete in this genome):
1) 2-Oxoglutarate + Enzyme N6-(lipoyl)lysine => [Dihydrolipoyllysine-residue succinyltransferase] S-succinyldihydrolipoyllysine. Reaction R00621 then R03316 or R01700. No gene is listed for this step.
2) [Dihydrolipoyllysine-residue succinyltransferase] S-succinyldihydrolipoyllysine <=> Succinyl-CoA + Enzyme N6-(dihydrolipoyl)lysine. Reaction R02570. No gene is listed for this step.
3) Enzyme N6-(dihydrolipoyl)lysine <=> Enzyme N6-(lipoyl)lysine. Reaction R07618. No gene is listed for this step.
* Alternative to steps 1-2: 2-Oxoglutarate <=> Succinyl-CoA. 2 Reduced ferredoxin + Succinyl-CoA + CO2 + 2 H+ <=> 2 Oxidized ferredoxin + 2-Oxoglutarate + CoA (R01197, EC 1.2.7.11, 1.2.7.3). Catalysed by 2-oxoglutarate/2-oxoacid ferredoxin oxidoreductase subunit alpha: ADJ74_05130; 2-oxoglutarate/2-oxoacid ferredoxin oxidoreductase subunit beta: ADJ74_05125; 2-oxoglutarate ferredoxin oxidoreductase subunit delta: ADJ74_05135; 2-oxoglutarate ferredoxin oxidoreductase subunit gamma: ADJ74_05120.
4) Succinyl-CoA <=> Succinate. ATP + Succinate + CoA <=> ADP + Orthophosphate + Succinyl-CoA (R00405, EC 6.2.1.5). Catalysed by succinyl-CoA synthetase alpha subunit: ADJ74_03335; succinyl-CoA synthetase beta subunit: sucC (ADJ74_03330). Alternatively: Succinyl-CoA + Acetate <=> Acetyl-CoA + Succinate (R10343, EC 2.8.3.18). Catalysed by succinyl-CoA:acetate CoA-transferase: ADJ74_02510.
5) Succinate <=> Fumarate. Quinone + Succinate <=> Hydroquinone + Fumarate (R02164, EC 1.3.5.1). Catalysed by succinate dehydrogenase flavoprotein subunit: sdhA (ADJ74_00810); succinate dehydrogenase iron-sulfur subunit: sdhB (ADJ74_00805), ADJ74_02930; succinate dehydrogenase cytochrome b subunit: ADJ74_00815, ADJ74_02935.
6) Fumarate <=> (S)-Malate. (S)-Malate <=> Fumarate + H2O (R01082, EC 4.2.1.2). Catalysed by fumarate hydratase subunit alpha: ADJ74_00825; fumarate hydratase subunit beta: ADJ74_00820; fumarate hydratase, class II: ADJ74_01545.
7) (S)-Malate <=> Oxaloacetate. (S)-Malate + NAD+ <=> Oxaloacetate + NADH + H+ (R00342, EC 1.1.1.37). Catalysed by malate dehydrogenase: ADJ74_09195.

Further reactions:
* Pyruvate <=> Acetyl-CoA. 2 Reduced ferredoxin + Acetyl-CoA + CO2 + 2 H+ <=> 2 Oxidized ferredoxin + Pyruvate + CoA (R01196, EC 1.2.7.1, 1.2.7.11). Catalysed by 2-oxoglutarate/2-oxoacid ferredoxin oxidoreductase subunit alpha: ADJ74_05130; 2-oxoglutarate/2-oxoacid ferredoxin oxidoreductase subunit beta: ADJ74_05125; pyruvate-ferredoxin/flavodoxin oxidoreductase: ADJ74_00370.
* Oxaloacetate => Phosphoenolpyruvate. ATP + Oxaloacetate <=> ADP + Phosphoenolpyruvate + CO2 (R00341, EC 4.1.1.49). Catalysed by phosphoenolpyruvate carboxykinase (ATP): ADJ74_06800.

Compounds on the reference map, across all species:
Pyruvate; Acetyl-CoA; 2-Oxoglutarate; Oxaloacetate; Succinate; Thiamin diphosphate; Phosphoenolpyruvate; Succinyl-CoA; Fumarate; (S)-Malate; Citrate; Isocitrate; cis-Aconitate; 2-(alpha-Hydroxyethyl)thiamine diphosphate; Oxalosuccinate; 3-Carboxy-1-hydroxypropyl-ThPP; Enzyme N6-(lipoyl)lysine; Enzyme N6-(dihydrolipoyl)lysine; [Dihydrolipoyllysine-residue succinyltransferase] S-succinyldihydrolipoyllysine; [Dihydrolipoyllysine-residue acetyltransferase] S-acetyldihydrolipoyllysine

Modules complete in this genome:
* Citrate cycle, second carbon oxidation, 2-oxoglutarate => oxaloacetate (M00011)
* Gluconeogenesis, oxaloacetate => fructose-6P (M00003)
* Pyruvate oxidation, pyruvate => acetyl-CoA (M00307)

Related pathways:
* Glycolysis / Gluconeogenesis; Fatty acid biosynthesis; Oxidative phosphorylation; Arginine biosynthesis; Alanine, aspartate and glutamate metabolism; Valine, leucine and isoleucine degradation; Tyrosine metabolism; D-Amino acid metabolism; Glyoxylate and dicarboxylate metabolism
